A KEGG organism pathway
Organism: Halarcobacter bivalviorum (Prokaryotes > Bacteria > Campylobacterota > Halarcobacter) (part 2 of 2)
Projected from a reference pathway through KEGG orthologs, so not all of it need apply to this organism.

[Further reactions]
  Siroheme <=> 12,18-Didecarboxysiroheme. Siroheme <=> 12,18-Didecarboxysiroheme + 2 CO2 (R12000, EC 4.1.1.111). Catalysed by siroheme decarboxylase: ABIV_0419, ABIV_1675.
  L-Arogenate <=> L-Phenylalanine. L-Arogenate <=> L-Phenylalanine + H2O + CO2 (R00691, EC 4.2.1.51). Catalysed by chorismate mutase / prephenate dehydratase: pheA.
  trans,trans-Farnesyl diphosphate <=> di-trans,poly-cis-Undecaprenyl diphosphate. trans,trans-Farnesyl diphosphate + 8 Isopentenyl diphosphate <=> di-trans,poly-cis-Undecaprenyl diphosphate + 8 Diphosphate (R06447, EC 2.5.1.31). Catalysed by undecaprenyl diphosphate synthase: ispU (ABIV_2462).
  trans,trans-Farnesyl diphosphate <=> all-trans-Octaprenyl diphosphate. trans,trans-Farnesyl diphosphate + 5 Isopentenyl diphosphate <=> all-trans-Octaprenyl diphosphate + 5 Diphosphate (R09248, EC 2.5.1.90). Catalysed by octaprenyl-diphosphate synthase: ispB (ABIV_2104).
  Acyl-carrier protein + Malonyl-CoA <=> Malonyl-[acyl-carrier protein]. Malonyl-CoA + Acyl-carrier protein <=> CoA + Malonyl-[acyl-carrier protein] (R01626, EC 2.3.1.39). Catalysed by [acyl-carrier-protein] S-malonyltransferase: fabD (ABIV_1951).
  Acetyl-CoA <=> Malonyl-CoA. ATP + Acetyl-CoA + HCO3- <=> ADP + Orthophosphate + Malonyl-CoA (R00742, EC 6.4.1.2). Catalysed by acetyl-CoA carboxylase, biotin carboxylase subunit: accC (ABIV_0065); acetyl-CoA carboxylase carboxyl transferase subunit alpha: accA (ABIV_2211); acetyl-CoA carboxylase carboxyl transferase subunit beta: accD (ABIV_0539); acetyl-CoA carboxylase biotin carboxyl carrier protein: accB (ABIV_0066).
  Acetate <=> Acetyl-CoA. ATP + Acetate + CoA <=> AMP + Diphosphate + Acetyl-CoA (R00235, EC 6.2.1.1). Catalysed by acetyl-CoA synthetase: ABIV_1150.
  Acetaldehyde <=> Acetate. Acetaldehyde + NADP+ + H2O <=> Acetate + NADPH + H+ (R00711, EC 1.2.1.-). Catalysed by aldehyde dehydrogenase: aldB (ABIV_2112).
  Malonyl-CoA <=> Dodecanoyl-[acyl-carrier protein]. Malonyl-CoA + Acetyl-CoA <=> Dodecanoyl-[acyl-carrier protein] (R11671). Catalysed by 3-oxoacyl-[acyl-carrier protein] reductase: ABIV_0217, ABIV_1872, fabG (ABIV_2208); enoyl-[acyl-carrier protein] reductase I: fabI (ABIV_2270); [acyl-carrier-protein] S-malonyltransferase: fabD.
  L-Aspartate <=> Oxaloacetate. L-Aspartate + 2-Oxoglutarate <=> Oxaloacetate + L-Glutamate (R00355, EC 2.6.1.1). Catalysed by aspartate aminotransferase: aspB.
  Oxaloacetate <=> Phosphoenolpyruvate. ATP + Oxaloacetate <=> ADP + Phosphoenolpyruvate + CO2 (R00341, EC 4.1.1.49). Catalysed by phosphoenolpyruvate carboxykinase (ATP): pckA (ABIV_1300).
  Pyruvate <=> Phosphoenolpyruvate. ATP + Pyruvate <=> ADP + Phosphoenolpyruvate (R00200, EC 2.7.1.40). Catalysed by pyruvate kinase: pykF (ABIV_0261).
  Pyruvate <=> Acetyl-CoA. Pyruvate + CoA + NAD+ <=> Acetyl-CoA + CO2 + NADH + H+ (R00209, EC 1.2.1.104). Catalysed by pyruvate dehydrogenase E1 component: aceE (ABIV_1155); dihydrolipoyl dehydrogenase: lpdA; pyruvate dehydrogenase E2 component (dihydrolipoyllysine-residue acetyltransferase): aceF (ABIV_1156).
  Pyruvate <=> Acetyl-CoA. 2 Reduced ferredoxin + Acetyl-CoA + CO2 + 2 H+ <=> 2 Oxidized ferredoxin + Pyruvate + CoA (R01196, EC 1.2.7.1, 1.2.7.11). Catalysed by 2-oxoglutarate/2-oxoacid ferredoxin oxidoreductase subunit alpha: oorA (ABIV_1654); 2-oxoglutarate/2-oxoacid ferredoxin oxidoreductase subunit beta: oorB (ABIV_1655); pyruvate-ferredoxin/flavodoxin oxidoreductase: por (ABIV_0170).
  4-Coumarate <=> 4-Hydroxystyrene. 4-Coumarate <=> 4-Hydroxystyrene + CO2 (R02952, EC 4.1.1.102). Catalysed by flavin prenyltransferase: ubiX.
  Sinapyl alcohol <=> Syringyl lignin (R03919, EC 1.11.1.21). Catalysed by catalase-peroxidase: ABIV_1886.
  L-Tyrosine <=> 3-(4-Hydroxyphenyl)pyruvate. L-Tyrosine + 2-Oxoglutarate <=> 3-(4-Hydroxyphenyl)pyruvate + L-Glutamate (R00734, EC 2.6.1.1, 2.6.1.9). Catalysed by aspartate aminotransferase: aspB; histidinol-phosphate aminotransferase: hisC, ABIV_2443.
  Coniferyl alcohol <=> Guaiacyl lignin (R02596, EC 1.11.1.21). Catalysed by catalase-peroxidase: ABIV_1886.
  4-Coumaryl alcohol <=> p-Hydroxyphenyl lignin (R04007, EC 1.11.1.21). Catalysed by catalase-peroxidase: ABIV_1886.
  Dimethylallyl diphosphate <=> tRNA containing 6-isopentenyladenosine. Dimethylallyl diphosphate + tRNA adenine <=> Diphosphate + tRNA containing 6-isopentenyladenosine (R01122, EC 2.5.1.75). Catalysed by tRNA dimethylallyltransferase: miaA (ABIV_0122).
  Dimethylallyl diphosphate <=> 1-Hydroxy-2-methyl-2-butenyl 4-diphosphate. Dimethylallyl diphosphate + 2 Oxidized ferredoxin + H2O <=> 1-Hydroxy-2-methyl-2-butenyl 4-diphosphate + 2 Reduced ferredoxin + 2 H+ (R08210, EC 1.17.7.4). Catalysed by 4-hydroxy-3-methylbut-2-en-1-yl diphosphate reductase: ispH.
  Chorismate <=> 3-[(1-Carboxyvinyl)oxy]benzoate. Chorismate <=> 3-[(1-Carboxyvinyl)oxy]benzoate + H2O (R10666, EC 4.2.1.151). Catalysed by chorismate dehydratase: mqnA2 (ABIV_0356).
  3-[(1-Carboxyvinyl)oxy]benzoate <=> 6-Amino-6-deoxyfutalosine. S-Adenosyl-L-methionine + 3-[(1-Carboxyvinyl)oxy]benzoate + H2O <=> 6-Amino-6-deoxyfutalosine + L-Methionine + HCO3- (R10667, EC 2.5.1.120). Catalysed by aminodeoxyfutalosine synthase: ABIV_2310.
  6-Amino-6-deoxyfutalosine <=> Dehypoxanthine futalosine. 6-Amino-6-deoxyfutalosine + H2O <=> Dehypoxanthine futalosine + Adenine (R10668, EC 3.2.2.30). Catalysed by adenosylhomocysteine/aminodeoxyfutalosine nucleosidase: pfs (ABIV_1950).
  Dehypoxanthine futalosine <=> Cyclic dehypoxanthine futalosine. Dehypoxanthine futalosine + S-Adenosyl-L-methionine <=> Cyclic dehypoxanthine futalosine + 5'-Deoxyadenosine + L-Methionine (R08588, EC 1.21.98.1). Catalysed by cyclic dehypoxanthinyl futalosine synthase: mqnC (ABIV_1315).
  Cyclic dehypoxanthine futalosine <=> 1,4-Dihydroxy-6-naphthoate. Cyclic dehypoxanthine futalosine <=> 1,4-Dihydroxy-6-naphthoate + Glycerone (R08589, EC 4.1.99.29). Catalysed by 5,8-dihydroxy-2-naphthoate synthase: mqnD (ABIV_2504).
  6-Amino-6-deoxyfutalosine <=> Futalosine. 6-Amino-6-deoxyfutalosine + H2O <=> Futalosine + Ammonia (R10695, EC 3.5.4.40). Catalysed by aminodeoxyfutalosine deaminase: ABIV_0572.
  2-Oxoglutarate <=> Succinyl-CoA. 2 Reduced ferredoxin + Succinyl-CoA + CO2 + 2 H+ <=> 2 Oxidized ferredoxin + 2-Oxoglutarate + CoA (R01197, EC 1.2.7.11, 1.2.7.3). Catalysed by 2-oxoglutarate/2-oxoacid ferredoxin oxidoreductase subunit alpha: oorA; 2-oxoglutarate/2-oxoacid ferredoxin oxidoreductase subunit beta: oorB; 2-oxoglutarate ferredoxin oxidoreductase subunit delta: oorD (ABIV_1653); 2-oxoglutarate ferredoxin oxidoreductase subunit gamma: oorC (ABIV_1656).
  2-Oxoglutarate <=> Succinyl-CoA. 2-Oxoglutarate + CoA + NAD+ <=> Succinyl-CoA + CO2 + NADH + H+ (R08549, EC 1.2.1.105). Catalysed by dihydrolipoyl dehydrogenase: lpdA.
  L-Glutamate <=> 2-Oxoglutarate. 2 L-Glutamate + NADP+ <=> L-Glutamine + 2-Oxoglutarate + NADPH + H+ (R00114, EC 1.4.1.13). Catalysed by glutamate synthase (NADPH) large chain: gltB (ABIV_0828); glutamate synthase (NADPH) small chain: gltD (ABIV_0829).
  L-Glutamate <=> L-Glutamyl 5-phosphate. ATP + L-Glutamate <=> ADP + L-Glutamyl 5-phosphate (R00239, EC 2.7.2.11). Catalysed by glutamate 5-kinase: proB (ABIV_1978).
  L-Glutamate <=> N-Acetyl-L-glutamate. Acetyl-CoA + L-Glutamate <=> CoA + N-Acetyl-L-glutamate (R00259, EC 2.3.1.1). Catalysed by amino-acid N-acetyltransferase: ABIV_1505; glutamate N-acetyltransferase / amino-acid N-acetyltransferase: argJ (ABIV_0895).
  N-Acetyl-L-glutamate <=> N-Acetyl-L-glutamate 5-phosphate. ATP + N-Acetyl-L-glutamate <=> ADP + N-Acetyl-L-glutamate 5-phosphate (R02649, EC 2.7.2.8). Catalysed by acetylglutamate kinase: argB (ABIV_2196).
  L-Glutamate + L-Aspartate 4-semialdehyde <=> 2-Oxoglutarate + L-2,4-Diaminobutanoate (R06977, EC 2.6.1.76). Catalysed by diaminobutyrate-2-oxoglutarate transaminase: ectB (ABIV_2579).
  Uroporphyrinogen I <=> Coproporphyrinogen I. Uroporphyrinogen I <=> Coproporphyrinogen I + 4 CO2 (R04972, EC 4.1.1.37). Catalysed by uroporphyrinogen decarboxylase: hemE.
  3-Phospho-D-glycerate <=> 3-Phospho-D-glyceroyl phosphate. ATP + 3-Phospho-D-glycerate <=> ADP + 3-Phospho-D-glyceroyl phosphate (R01512, EC 2.7.2.3). Catalysed by phosphoglycerate kinase: pgk (ABIV_2272).
  3-Phospho-D-glycerate <=> 3-Phosphonooxypyruvate. 3-Phospho-D-glycerate + NAD+ <=> 3-Phosphonooxypyruvate + NADH + H+ (R01513, EC 1.1.1.95). Catalysed by D-3-phosphoglycerate dehydrogenase / 2-oxoglutarate reductase: serA (ABIV_2218).
  L-Serine <=> Pyruvate. L-Serine <=> Pyruvate + Ammonia (R00220, EC 4.3.1.19). Catalysed by threonine dehydratase: ilvA (ABIV_2191).
  L-Serine <=> O-Phospho-L-serine. O-Phospho-L-serine + H2O <=> L-Serine + Orthophosphate (R00582, EC 3.1.3.3). Catalysed by phosphoserine phosphatase: serB (ABIV_2361).
  L-Cystathionine <=> L-Homocysteine. L-Cystathionine + H2O <=> L-Homocysteine + Ammonia + Pyruvate (R01286, EC 4.4.1.13). Catalysed by cysteine-S-conjugate beta-lyase: metC (ABIV_1857); cysteine-S-conjugate beta-lyase: ABIV_0340.
  L-Homocysteine <=> L-Methionine. 5-Methyltetrahydrofolate + L-Homocysteine <=> Tetrahydrofolate + L-Methionine (R00946, EC 2.1.1.13). Catalysed by 5-methyltetrahydrofolate--homocysteine methyltransferase: metH (ABIV_0166).
  2-(2'-Methylthio)ethylmalic acid <=> 3-(2'-Methylthio)ethylmalic acid (R08620, EC 4.2.1.170). Catalysed by 3-isopropylmalate/(R)-2-methylmalate dehydratase large subunit: leuC.
  2-Oxo-5-methylthiopentanoic acid <=> Homomethionine. 2-Oxo-5-methylthiopentanoic acid + L-Amino acid <=> Homomethionine + 2-Oxo acid (R08622, EC 2.6.1.-). Catalysed by branched-chain amino acid aminotransferase: ilvE.
  L-Homocysteine <=> L-Methionine. 5-Methyltetrahydropteroyltri-L-glutamate + L-Homocysteine <=> Tetrahydropteroyltri-L-glutamate + L-Methionine (R04405, EC 2.1.1.14). Catalysed by 5-methyltetrahydropteroyltriglutamate--homocysteine methyltransferase: metE (ABIV_2190).
  2-Phospho-D-glycerate <=> Phosphoenolpyruvate. 2-Phospho-D-glycerate <=> Phosphoenolpyruvate + H2O (R00658, EC 4.2.1.11). Catalysed by enolase 1/2/3: eno (ABIV_2496).
  2-Phospho-D-glycerate <=> 3-Phospho-D-glycerate (R01518, EC 5.4.2.12). Catalysed by 2,3-bisphosphoglycerate-independent phosphoglycerate mutase: pgm (ABIV_0363).
  Ammonia <=> L-Glutamine. L-Glutamine + H2O <=> L-Glutamate + Ammonia (R00256, EC 3.5.1.2, 6.3.5.5). Catalysed by glutaminase: glsA (ABIV_2648); carbamoyl-phosphate synthase large subunit: carB; carbamoyl-phosphate synthase small subunit: carA; phosphoribosylformylglycinamidine synthase subunit PurQ / glutaminase: purQ (ABIV_2281).
  L-Proline <=> (S)-1-Pyrroline-5-carboxylate. L-Proline + NAD+ <=> (S)-1-Pyrroline-5-carboxylate + NADH + H+ (R01248, EC 1.5.1.2). Catalysed by pyrroline-5-carboxylate reductase: proC (ABIV_0630).
  L-Proline <=> (S)-1-Pyrroline-5-carboxylate. L-Proline + NADP+ <=> (S)-1-Pyrroline-5-carboxylate + NADPH + H+ (R01251, EC 1.5.1.2). Catalysed by pyrroline-5-carboxylate reductase: proC.
  L-Proline <=> (S)-1-Pyrroline-5-carboxylate. L-Proline + Quinone <=> (S)-1-Pyrroline-5-carboxylate + Hydroquinone (R01253, EC 1.5.5.2). Catalysed by RHH-type transcriptional regulator, proline utilization regulon repressor / proline dehydrogenase / delta 1-pyrroline-5-carboxylate dehydrogenase: putA (ABIV_1360).
  CDP-diacylglycerol <=> Phosphatidylserine. CDP-diacylglycerol + L-Serine <=> CMP + Phosphatidylserine (R01800, EC 2.7.8.8). Catalysed by CDP-diacylglycerol---serine O-phosphatidyltransferase: pssA (ABIV_1348).
  Phosphatidylserine <=> Phosphatidylethanolamine. Phosphatidylserine <=> Phosphatidylethanolamine + CO2 (R02055, EC 4.1.1.65). Catalysed by phosphatidylserine decarboxylase: ABIV_0549, psd (ABIV_2449).
  Phosphatidate <=> CDP-diacylglycerol. CTP + Phosphatidate <=> Diphosphate + CDP-diacylglycerol (R01799, EC 2.7.7.41). Catalysed by phosphatidate cytidylyltransferase: cdsA (ABIV_0226).
  Phosphatidate <=> 1-Acyl-sn-glycerol 3-phosphate. Phosphatidate + CoA <=> 1-Acyl-sn-glycerol 3-phosphate + Acyl-CoA (R02241, EC 2.3.1.51). Catalysed by 1-acyl-sn-glycerol-3-phosphate acyltransferase: plsC (ABIV_2279).
  1,2-Diacyl-sn-glycerol <=> Phosphatidate. ATP + 1,2-Diacyl-sn-glycerol <=> ADP + Phosphatidate (R02240, EC 2.7.1.107). Catalysed by diacylglycerol kinase (ATP): dgkA (ABIV_0835).
  Phosphatidylcholine <=> (9Z,12Z,15Z)-Octadecatrienoic acid. Phosphatidylcholine + H2O <=> 1-Acyl-sn-glycero-3-phosphocholine + (9Z,12Z,15Z)-Octadecatrienoic acid (R07859, EC 3.1.1.4). Catalysed by phospholipase A1/A2: pldA (ABIV_1669).
  Phosphatidylcholine <=> (9Z,12Z,15Z)-Octadecatrienoic acid. Phosphatidylcholine + H2O <=> 2-Acyl-sn-glycero-3-phosphocholine + (9Z,12Z,15Z)-Octadecatrienoic acid (R07860, EC 3.1.1.32). Catalysed by phospholipase A1/A2: pldA.
  ADP <=> ATP. ATP + NDP <=> ADP + Nucleoside triphosphate (R00331, EC 2.7.4.6). Catalysed by nucleoside-diphosphate kinase: ndk (ABIV_0277).
  L-Glutamate 5-semialdehyde <=> L-Glutamyl 5-phosphate. L-Glutamate 5-semialdehyde + Orthophosphate + NADP+ <=> L-Glutamyl 5-phosphate + NADPH + H+ (R03313, EC 1.2.1.41). Catalysed by glutamate-5-semialdehyde dehydrogenase: proA (ABIV_0087).
  N-Acetyl-L-glutamate 5-semialdehyde <=> N-Acetyl-L-glutamate 5-phosphate. N-Acetyl-L-glutamate 5-semialdehyde + Orthophosphate + NADP+ <=> N-Acetyl-L-glutamate 5-phosphate + NADPH + H+ (R03443, EC 1.2.1.38). Catalysed by N-acetyl-gamma-glutamyl-phosphate reductase: argC (ABIV_1818).
  S-Adenosylmethioninamine + Putrescine <=> Spermidine. S-Adenosylmethioninamine + Putrescine <=> 5'-Methylthioadenosine + Spermidine (R01920, EC 2.5.1.16). Catalysed by spermidine synthase: speE (ABIV_0138).
  sn-Glycerol 3-phosphate <=> Glycerone phosphate. sn-Glycerol 3-phosphate + NAD+ <=> Glycerone phosphate + NADH + H+ (R00842, EC 1.1.1.94). Catalysed by glycerol-3-phosphate dehydrogenase (NAD(P)+): gpsA (ABIV_0080).
  sn-Glycerol 3-phosphate <=> Glycerone phosphate. sn-Glycerol 3-phosphate + NADP+ <=> Glycerone phosphate + NADPH + H+ (R00844, EC 1.1.1.94). Catalysed by glycerol-3-phosphate dehydrogenase (NAD(P)+): gpsA.
  sn-Glycerol 3-phosphate <=> 1-Acyl-sn-glycerol 3-phosphate. Acyl phosphate + sn-Glycerol 3-phosphate <=> 1-Acyl-sn-glycerol 3-phosphate + Orthophosphate (R12241, EC 2.3.1.275). Catalysed by acyl phosphate:glycerol-3-phosphate acyltransferase: plsY (ABIV_2232).
  D-Ribulose 5-phosphate <=> D-Xylulose 5-phosphate (R01529, EC 5.1.3.1). Catalysed by ribulose-phosphate 3-epimerase: rpe (ABIV_1662).
  2-Polyprenyl-6-methoxy-1,4-benzoquinone <=> 2-Polyprenyl-3-methyl-6-methoxy-1,4-benzoquinone. 2-Polyprenyl-6-methoxy-1,4-benzoquinone + S-Adenosyl-L-methionine <=> 2-Polyprenyl-3-methyl-6-methoxy-1,4-benzoquinone + S-Adenosyl-L-homocysteine (R08774). Catalysed by demethylmenaquinone methyltransferase / 2-methoxy-6-polyprenyl-1,4-benzoquinol methylase: ubiE.
  D-Fructose 6-phosphate <=> D-Fructose 1,6-bisphosphate. ATP + D-Fructose 6-phosphate <=> ADP + D-Fructose 1,6-bisphosphate (R00756, EC 2.7.1.11). Catalysed by 6-phosphofructokinase 1: pfk (ABIV_2302).
  D-Fructose 1,6-bisphosphate <=> Glycerone phosphate + D-Glyceraldehyde 3-phosphate (R01068, EC 4.1.2.13). Catalysed by fructose-bisphosphate aldolase, class II: fbaA (ABIV_2115).
  D-Glyceraldehyde 3-phosphate <=> Glycerone phosphate (R01015, EC 5.3.1.1). Catalysed by triosephosphate isomerase (TIM): tpiA (ABIV_2271).
  D-Glyceraldehyde 3-phosphate <=> 3-Phospho-D-glyceroyl phosphate. D-Glyceraldehyde 3-phosphate + Orthophosphate + NAD+ <=> 3-Phospho-D-glyceroyl phosphate + NADH + H+ (R01061, EC 1.2.1.12). Catalysed by glyceraldehyde 3-phosphate dehydrogenase (phosphorylating): gapA (ABIV_2273).
  D-Glyceraldehyde 3-phosphate + D-Fructose 6-phosphate <=> D-Erythrose 4-phosphate + D-Xylulose 5-phosphate. D-Fructose 6-phosphate + D-Glyceraldehyde 3-phosphate <=> D-Erythrose 4-phosphate + D-Xylulose 5-phosphate (R01067, EC 2.2.1.1). Catalysed by transketolase: tkt (ABIV_2403).
  D-Glyceraldehyde 3-phosphate + Sedoheptulose 7-phosphate <=> D-Xylulose 5-phosphate + D-Ribose 5-phosphate. Sedoheptulose 7-phosphate + D-Glyceraldehyde 3-phosphate <=> D-Ribose 5-phosphate + D-Xylulose 5-phosphate (R01641, EC 2.2.1.1). Catalysed by transketolase: tkt.
  D-Ribose 5-phosphate <=> 5-Phospho-alpha-D-ribose 1-diphosphate. ATP + D-Ribose 5-phosphate <=> AMP + 5-Phospho-alpha-D-ribose 1-diphosphate (R01049, EC 2.7.6.1). Catalysed by ribose-phosphate pyrophosphokinase: prs (ABIV_0565).
  D-Ribose 5-phosphate <=> D-Ribulose 5-phosphate (R01056, EC 5.3.1.6). Catalysed by ribose 5-phosphate isomerase B: rpiB (ABIV_1805).
  D-Glyceraldehyde 3-phosphate + Sedoheptulose 7-phosphate <=> D-Erythrose 4-phosphate + D-Fructose 6-phosphate. Sedoheptulose 7-phosphate + D-Glyceraldehyde 3-phosphate <=> D-Erythrose 4-phosphate + D-Fructose 6-phosphate (R08575, EC 2.2.1.2). Catalysed by transaldolase: tal (ABIV_2360).
  D-Fructose 6-phosphate <=> D-Fructose 1,6-bisphosphate. D-Fructose 1,6-bisphosphate + H2O <=> D-Fructose 6-phosphate + Orthophosphate (R00762, EC 3.1.3.11). Catalysed by fructose-1,6-bisphosphatase I: fbp1 (ABIV_1308), fbp2 (ABIV_2301).
  L-2-Aminoadipate <=> 2-Oxoadipate. L-2-Aminoadipate + 2-Oxoglutarate <=> 2-Oxoadipate + L-Glutamate (R01939, EC 2.6.1.39). Catalysed by 2-aminoadipate transaminase: ABIV_1697.
  2-Oxoadipate <=> Glutaryl-CoA. 2-Oxoadipate + CoA + NAD+ <=> Glutaryl-CoA + CO2 + NADH + H+ (R01933, EC 1.2.1.-). Catalysed by dihydrolipoyl dehydrogenase: lpdA.
  Indole <=> L-Tryptophan. L-Serine + Indole <=> L-Tryptophan + H2O (R00674, EC 4.2.1.20). Catalysed by tryptophan synthase alpha chain: trpA; tryptophan synthase beta chain: trpB2; tryptophan synthase beta chain: trpB1.
  L-Arginine <=> Agmatine. L-Arginine <=> Agmatine + CO2 (R00566, EC 4.1.1.19). Catalysed by arginine decarboxylase: speA (ABIV_1527).
  Agmatine <=> Putrescine. Agmatine + H2O <=> Putrescine + Urea (R01157, EC 3.5.3.11). Catalysed by agmatinase: speB (ABIV_0926).
  Agmatine <=> N1-[(S)-3-amino-3-carboxypropyl]agmatine. N1-[(S)-3-amino-3-carboxypropyl]agmatine + NADP+ + H2O <=> Agmatine + L-Aspartate 4-semialdehyde + NADPH + H+ (R13291, EC 1.5.1.55). Catalysed by carboxyaminopropylagmatine dehydrogenase: ABIV_2046.
  N1-[(S)-3-amino-3-carboxypropyl]agmatine <=> N1-(3-Aminopropyl)agmatine. N1-[(S)-3-amino-3-carboxypropyl]agmatine <=> N1-(3-Aminopropyl)agmatine + CO2 (R13284, EC 4.1.1.127). Catalysed by carboxyaminopropylagmatine decarboxylase: nspC (ABIV_2045).
  Prephenate <=> 3-(4-Hydroxyphenyl)pyruvate. Prephenate + NAD+ <=> 3-(4-Hydroxyphenyl)pyruvate + CO2 + NADH + H+ (R01728, EC 1.3.1.12). Catalysed by prephenate dehydrogenase: tyrA (ABIV_1317).
  Isocitrate <=> Oxalosuccinate. Isocitrate + NADP+ <=> Oxalosuccinate + NADPH + H+ (R01899, EC 1.1.1.42). Catalysed by isocitrate dehydrogenase: icd (ABIV_1477).
  Oxalosuccinate <=> 2-Oxoglutarate. Oxalosuccinate <=> 2-Oxoglutarate + CO2 (R00268, EC 1.1.1.42). Catalysed by isocitrate dehydrogenase: icd.
  (S)-Malate <=> Oxaloacetate. (S)-Malate + Quinone <=> Oxaloacetate + Hydroquinone (R00361, EC 1.1.5.4). Catalysed by malate dehydrogenase (quinone): mqo (ABIV_0599).
  (S)-Malate <=> Fumarate. (S)-Malate <=> Fumarate + H2O (R01082, EC 4.2.1.2). Catalysed by fumarate hydratase, class I: fumA (ABIV_1142); fumarate hydratase, class II: fumC (ABIV_1141).
  D-Glucose 1-phosphate <=> alpha-D-Glucose 6-phosphate (R00959, EC 5.4.2.2). Catalysed by phosphomannomutase / phosphoglucomutase: ABIV_0093.
  alpha-D-Glucose 6-phosphate <=> beta-D-Glucose 6-phosphate (R02739, EC 5.3.1.9). Catalysed by glucose-6-phosphate isomerase: pgi (ABIV_0861).
  alpha-D-Glucose 6-phosphate <=> beta-D-Fructose 6-phosphate (R02740, EC 5.3.1.9). Catalysed by glucose-6-phosphate isomerase: pgi.
  alpha-D-Glucose 6-phosphate <=> D-Fructose 6-phosphate (R13199, EC 5.3.1.9). Catalysed by glucose-6-phosphate isomerase: pgi.
  D-Glucose 1-phosphate <=> D-Glucose 6-phosphate (R08639, EC 5.4.2.2). Catalysed by phosphomannomutase / phosphoglucomutase: ABIV_0093.
  D-Glucose 6-phosphate <=> D-Fructose 6-phosphate (R00771, EC 5.3.1.9). Catalysed by glucose-6-phosphate isomerase: pgi.
  1D-myo-Inositol 3-phosphate <=> myo-Inositol. 1D-myo-Inositol 3-phosphate + H2O <=> myo-Inositol + Orthophosphate (R01187, EC 3.1.3.25). Catalysed by myo-inositol-1(or 4)-monophosphatase: suhB (ABIV_0536), ABIV_0830.
  L-Homoserine <=> O-Succinyl-L-homoserine. Succinyl-CoA + L-Homoserine <=> CoA + O-Succinyl-L-homoserine (R01777, EC 2.3.1.46). Catalysed by homoserine O-acetyltransferase/O-succinyltransferase: metX (ABIV_0979).
  O-Succinyl-L-homoserine <=> Succinate + L-Cystathionine. O-Succinyl-L-homoserine + L-Cysteine <=> L-Cystathionine + Succinate (R03260, EC 2.5.1.48). Catalysed by cystathionine gamma-synthase: ABIV_1858.
  Succinate <=> Fumarate. Succinate + NAD+ <=> Fumarate + NADH + H+ (R00402, EC 1.3.1.6). Catalysed by NADH-dependent fumarate reductase subunit A: sdhA (ABIV_0055).
  Succinate <=> Succinyl-CoA. ATP + Succinate + CoA <=> ADP + Orthophosphate + Succinyl-CoA (R00405, EC 6.2.1.5). Catalysed by succinyl-CoA synthetase alpha subunit: sucD (ABIV_0317); succinyl-CoA synthetase beta subunit: sucC (ABIV_0318).
  Succinate <=> Fumarate. Quinone + Succinate <=> Hydroquinone + Fumarate (R02164, EC 1.3.5.1). Catalysed by succinate dehydrogenase flavoprotein subunit: frdA (ABIV_0324); succinate dehydrogenase iron-sulfur subunit: frdB (ABIV_0323); succinate dehydrogenase subunit C: frdC (ABIV_0325).
  L-Threonine <=> 2-Oxobutanoate. L-Threonine <=> 2-Oxobutanoate + Ammonia (R00996, EC 4.3.1.19). Catalysed by threonine dehydratase: ilvA.
  Fe-coproporphyrin III <=> Coproporphyrin III. Fe-coproporphyrin III + 2 H+ <=> Coproporphyrin III + Fe2+ (R11329, EC 4.99.1.9). Catalysed by protoporphyrin/coproporphyrin ferrochelatase: hemH.
  Aminofructose 6-phosphate <=> Iminoerythrose 4-phosphate. Aminofructose 6-phosphate + D-Ribose 5-phosphate <=> Iminoerythrose 4-phosphate + Sedoheptulose 7-phosphate (R06590, EC 2.2.1.1). Catalysed by transketolase: tkt.
  AMP <=> ADP. ATP + AMP <=> 2 ADP (R00127, EC 2.7.4.3). Catalysed by adenylate kinase: adk (ABIV_0697), adkII (ABIV_0961).
  IMP <=> 1-(5'-Phosphoribosyl)-5-formamido-4-imidazolecarboxamide. IMP + H2O <=> 1-(5'-Phosphoribosyl)-5-formamido-4-imidazolecarboxamide (R01127, EC 3.5.4.10). Catalysed by phosphoribosylaminoimidazolecarboxamide formyltransferase / IMP cyclohydrolase: purH (ABIV_2018).
  IMP <=> Xanthosine 5'-phosphate. IMP + NAD+ + H2O <=> Xanthosine 5'-phosphate + NADH + H+ (R01130, EC 1.1.1.205). Catalysed by IMP dehydrogenase: guaB (ABIV_0948).
  Xanthosine 5'-phosphate <=> Xanthine. Xanthosine 5'-phosphate + Diphosphate <=> Xanthine + 5-Phospho-alpha-D-ribose 1-diphosphate (R02142, EC 2.4.2.22). Catalysed by xanthine phosphoribosyltransferase: ABIV_1695.
  Xanthosine 5'-phosphate <=> Xanthosine. Xanthosine 5'-phosphate + H2O <=> Xanthosine + Orthophosphate (R02719, EC 3.1.3.5). Catalysed by 5'-nucleotidase: ABIV_1991; 5'/3'-nucleotidase: umpG (ABIV_2554).
  Xanthosine <=> Xanthine. Xanthosine + Orthophosphate <=> Xanthine + alpha-D-Ribose 1-phosphate (R02297, EC 2.4.2.1). Catalysed by purine/pyrimidine-nucleoside phosphorylase: ABIV_0931, ABIV_1770.
  L-Asparagine <=> L-Aspartate. L-Asparagine + H2O <=> L-Aspartate + Ammonia (R00485, EC 3.5.1.1). Catalysed by L-asparaginase: ABIV_0745.
  Sulfate <=> Adenylyl sulfate. ATP + Sulfate <=> Diphosphate + Adenylyl sulfate (R00529, EC 2.7.7.4). Catalysed by sulfate adenylyltransferase subunit 1: cysN (ABIV_2610); sulfate adenylyltransferase subunit 2: cysD (ABIV_2609).
  L-Asparagine <=> L-Aspartate. ATP + L-Aspartate + L-Glutamine + H2O <=> AMP + Diphosphate + L-Asparagine + L-Glutamate (R00578, EC 6.3.5.4). Catalysed by asparagine synthase (glutamine-hydrolysing): asnB1 (ABIV_0060), asnB2 (ABIV_2473).
  5-Phosphoribosylamine <=> 5-Phospho-alpha-D-ribose 1-diphosphate. 5-Phosphoribosylamine + Diphosphate + L-Glutamate <=> L-Glutamine + 5-Phospho-alpha-D-ribose 1-diphosphate + H2O (R01072, EC 2.4.2.14). Catalysed by amidophosphoribosyltransferase: purF (ABIV_2252).
  L-Leucine <=> 4-Methyl-2-oxopentanoate. L-Leucine + 2-Oxoglutarate <=> 4-Methyl-2-oxopentanoate + L-Glutamate (R01090, EC 2.6.1.42). Catalysed by branched-chain amino acid aminotransferase: ilvE.
  Apo-[acyl-carrier protein] <=> Acyl-carrier protein. CoA + Apo-[acyl-carrier protein] <=> Adenosine 3',5'-bisphosphate + Acyl-carrier protein (R01625, EC 2.7.8.7). Catalysed by holo-[acyl-carrier protein] synthase: acpS (ABIV_2366).
  N-Acetylornithine <=> N-Acetyl-L-glutamate 5-semialdehyde. N-Acetylornithine + 2-Oxoglutarate <=> N-Acetyl-L-glutamate 5-semialdehyde + L-Glutamate (R02283, EC 2.6.1.11). Catalysed by acetylornithine/N-succinyldiaminopimelate aminotransferase: argD (ABIV_0263), argDII (ABIV_1087).
  5-Phosphoribosylamine <=> 5'-Phosphoribosylglycinamide. ATP + 5-Phosphoribosylamine + Glycine <=> ADP + Orthophosphate + 5'-Phosphoribosylglycinamide (R04144, EC 6.3.4.13). Catalysed by phosphoribosylamine---glycine ligase: purD (ABIV_1338).
  5'-Phosphoribosylglycinamide <=> 5'-Phosphoribosyl-N-formylglycinamide. 10-Formyltetrahydrofolate + 5'-Phosphoribosylglycinamide <=> Tetrahydrofolate + 5'-Phosphoribosyl-N-formylglycinamide (R04325, EC 2.1.2.2). Catalysed by phosphoribosylglycinamide formyltransferase 1: purN (ABIV_2660).
  5'-Phosphoribosyl-N-formylglycinamide <=> 2-(Formamido)-N1-(5'-phosphoribosyl)acetamidine. ATP + 5'-Phosphoribosyl-N-formylglycinamide + L-Glutamine + H2O <=> ADP + Orthophosphate + 2-(Formamido)-N1-(5'-phosphoribosyl)acetamidine + L-Glutamate (R04463, EC 6.3.5.3). Catalysed by phosphoribosylformylglycinamidine synthase subunit PurS: purS (ABIV_2282); phosphoribosylformylglycinamidine synthase subunit PurQ / glutaminase: purQ; phosphoribosylformylglycinamidine synthase subunit PurL: purL (ABIV_2024).
  2-(Formamido)-N1-(5'-phosphoribosyl)acetamidine <=> Aminoimidazole ribotide. ATP + 2-(Formamido)-N1-(5'-phosphoribosyl)acetamidine <=> ADP + Orthophosphate + Aminoimidazole ribotide (R04208, EC 6.3.3.1). Catalysed by phosphoribosylformylglycinamidine cyclo-ligase: purM (ABIV_0139).
  Aminoimidazole ribotide <=> 5-Carboxyamino-1-(5-phospho-D-ribosyl)imidazole. ATP + Aminoimidazole ribotide + HCO3- <=> ADP + Orthophosphate + 5-Carboxyamino-1-(5-phospho-D-ribosyl)imidazole (R07404, EC 6.3.4.18). Catalysed by 5-(carboxyamino)imidazole ribonucleotide synthase: purK (ABIV_1280).
  5-Carboxyamino-1-(5-phospho-D-ribosyl)imidazole <=> 1-(5-Phospho-D-ribosyl)-5-amino-4-imidazolecarboxylate (R07405, EC 5.4.99.18). Catalysed by 5-(carboxyamino)imidazole ribonucleotide mutase: purE2 (ABIV_0436), purE (ABIV_1279).
  1-(5-Phospho-D-ribosyl)-5-amino-4-imidazolecarboxylate <=> 1-(5'-Phosphoribosyl)-5-amino-4-(N-succinocarboxamide)-imidazole. ATP + 1-(5-Phospho-D-ribosyl)-5-amino-4-imidazolecarboxylate + L-Aspartate <=> ADP + Orthophosphate + 1-(5'-Phosphoribosyl)-5-amino-4-(N-succinocarboxamide)-imidazole (R04591, EC 6.3.2.6). Catalysed by phosphoribosylaminoimidazole-succinocarboxamide synthase: purC (ABIV_2283).
  1-(5'-Phosphoribosyl)-5-amino-4-(N-succinocarboxamide)-imidazole <=> 1-(5'-Phosphoribosyl)-5-amino-4-imidazolecarboxamide. 1-(5'-Phosphoribosyl)-5-amino-4-(N-succinocarboxamide)-imidazole <=> Fumarate + 1-(5'-Phosphoribosyl)-5-amino-4-imidazolecarboxamide (R04559, EC 4.3.2.2). Catalysed by adenylosuccinate lyase: purB (ABIV_0028).
  1-(5'-Phosphoribosyl)-5-amino-4-imidazolecarboxamide <=> 1-(5'-Phosphoribosyl)-5-formamido-4-imidazolecarboxamide. 10-Formyltetrahydrofolate + 1-(5'-Phosphoribosyl)-5-amino-4-imidazolecarboxamide <=> Tetrahydrofolate + 1-(5'-Phosphoribosyl)-5-formamido-4-imidazolecarboxamide (R04560, EC 2.1.2.3). Catalysed by phosphoribosylaminoimidazolecarboxamide formyltransferase / IMP cyclohydrolase: purH.
  5'-Phosphoribosylglycinamide <=> 5'-Phosphoribosyl-N-formylglycinamide. Formate + ATP + 5'-Phosphoribosylglycinamide <=> ADP + Orthophosphate + 5'-Phosphoribosyl-N-formylglycinamide (R06974, EC 6.3.1.21). Catalysed by phosphoribosylglycinamide formyltransferase 2: purT (ABIV_0134).
  2-Octaprenyl-6-methoxy-1,4-benzoquinone <=> 2-Octaprenyl-3-methyl-6-methoxy-1,4-benzoquinone. 2-Octaprenyl-6-methoxy-1,4-benzoquinone + S-Adenosyl-L-methionine <=> 2-Octaprenyl-3-methyl-6-methoxy-1,4-benzoquinone + S-Adenosyl-L-homocysteine (R04990). Catalysed by demethylmenaquinone methyltransferase / 2-methoxy-6-polyprenyl-1,4-benzoquinol methylase: ubiE.
  Dihydro-heme d1 <=> Heme d1. Dihydro-heme d1 + Acceptor <=> Heme d1 + Reduced acceptor (R12698). Catalysed by dihydro-heme d1 dehydrogenase: ABIV_0410.
  UDP-glucose <=> D-Glucose 1-phosphate. UTP + D-Glucose 1-phosphate <=> Diphosphate + UDP-glucose (R00289, EC 2.7.7.9). Catalysed by UTP--glucose-1-phosphate uridylyltransferase: galU (ABIV_2055).
  Enzyme N6-(dihydrolipoyl)lysine + NAD+ <=> Enzyme N6-(lipoyl)lysine + NADH + H+ (R07618, EC 1.8.1.4). Catalysed by dihydrolipoyl dehydrogenase: lpdA.

[Other genes on the map]
  plsX (ABIV_0274): acyl phosphate synthase [K03621; EC 2.3.1.274]

The pathway described above: Biosynthesis of secondary metabolites - Halarcobacter bivalviorum
KEGG pathway hbv01110

[Modules complete in this genome]
  Valine/isoleucine biosynthesis, pyruvate => valine / 2-oxobutanoate => isoleucine (M00019)
  Cysteine biosynthesis, serine => cysteine (M00021)
  Shikimate pathway, phosphoenolpyruvate + erythrose-4P => chorismate (M00022)
  Tryptophan biosynthesis, chorismate => tryptophan (M00023)
  Histidine biosynthesis, PRPP => histidine (M00026)
  Pantothenate biosynthesis, valine/L-aspartate => pantothenate (M00119)
  Threonine biosynthesis, aspartate => homoserine => threonine (M00018)
  Heme biosynthesis, plants and bacteria, glutamate => heme (M00121)
  Leucine biosynthesis, 2-oxoisovalerate => 2-oxoisocaproate (M00432)
